One subsystem of Path2Models BMID000000142053, a genome-scale metabolic model of Edwardsiella tarda (strain FL6-60): 4 reactions and 4 genes.
The model assigns no subsystems; reactions are grouped by the KEGG pathway of their KEGG reaction, so a group may be only a fragment of its pathway. Arrows are two-way because the pipeline did not curate directions.

1. Donor:hydrogen-peroxide oxidoreductase, EC 1.11.1.21, 1.11.1.7
   4-hydroxycinnamyl alcohol ⇌ p-hydroxyphenyl lignin  (intracellular)
   Genes: ETAF_0832

2. Donor:hydrogen-peroxide oxidoreductase, EC 1.11.1.21, 1.11.1.7
   coniferol ⇌ guaiacyl lignin  (intracellular)
   Genes: ETAF_0832

3. Donor:hydrogen-peroxide oxidoreductase, EC 1.11.1.21, 1.11.1.7
   sinapyl alcohol ⇌ syringal lignin  (intracellular)
   Genes: ETAF_0832

4. beta-D-Glucosyl-2-coumarinate glucohydrolase, EC 3.2.1.21
   H2O + cis-beta-D-glucosyl-2-hydroxycinnamate ⇌ cis-2-coumarate + D-glucopyranose  (intracellular)
   Genes: ETAF_0020 or ETAF_2142 or ETAF_2599

Genes: ETAF_0832, ETAF_0020, ETAF_2142, ETAF_2599

Subsystem: Phenylpropanoid biosynthesis